AGORA2 Enterococcus faecalis B4267: Galactose metabolism
Organism: Enterococcus faecalis B4267
8 reactions and 13 genes.

1. galactose-6-phosphate isomerase (GAL6PI), EC 5.3.1.26
   6-Phospho-D-galactose <=> D-Tagatose 6-phosphate  (cytosol)
   Genes: SQE_RS12365 or SQE_RS12360

2. b-galactosidase (LACZ), EC 3.2.1.23
   H2O + Lactose => D-Galactose + D-glucose  (cytosol)
   Genes: SQE_RS12225

3. Galactokinase (GALK), EC 2.7.1.6
   ATP + D-Galactose => ADP + D-galactopyranose 1-phosphate + H+  (cytosol)
   Genes: SQE_RS08695

4. Galactose-1-Phosphate Uridylyltransferase (GALT), EC 2.7.7.10, 2.7.7.64
   D-galactopyranose 1-phosphate + H+ + UTP <=> Diphosphate + UDP-D-galactose(2-)  (cytosol)
   Genes: SQE_RS16435 or SQE_RS08705

5. UDPglucose 4-Epimerase (UDPG4E), EC 5.1.3.2
   UDPglucose <=> UDP-D-galactose(2-)  (cytosol)
   Genes: SQE_RS08700 or SQE_RS13965 or SQE_RS16440 or SQE_RS06615

6. UDPglucose-Hexose-1-Phosphate Uridylyltransferase (UGLT), EC 2.7.7.12
   D-galactopyranose 1-phosphate + UDPglucose <=> D-Glucose 1-phosphate + UDP-D-galactose(2-)  (cytosol)

7. UTP-Glucose-1-Phosphate Uridylyltransferase (GALU), EC 2.7.7.9
   D-Glucose 1-phosphate + H+ + UTP <=> Diphosphate + UDPglucose  (cytosol)
   Genes: SQE_RS11950

8. Tagatose-bisphosphate aldolase (TGBPA), EC 4.1.2.40
   D-Tagatose 1,6-biphosphate <=> Dihydroxyacetone phosphate + Glyceraldehyde 3-phosphate  (cytosol)
   Genes: SQE_RS12235 or SQE_RS06865

Genes: SQE_RS12365, SQE_RS12360, SQE_RS08695, SQE_RS16435, SQE_RS08705, SQE_RS11950, SQE_RS12225, SQE_RS12235, SQE_RS06865, SQE_RS08700, SQE_RS13965, SQE_RS16440, SQE_RS06615